Peptostreptococcus_0 (cgj-tang/MAMBO_MCMC_run): Citrate cycle (TCA cycle)
Organism: an organism or community that the file does not name
5 reactions and 5 genes.
The model file names no subsystems; reactions are grouped by the subsystem or pathway that their identifiers have in BiGG, VMH, KEGG or MetaCyc, so a group may be only a fragment of its pathway.

- Isocitrate <=> H2O + cis-Aconitate in the cytosol_0. isocitrate hydro-lyase (EC 4.2.1.3), encoded by unknown gene and (kb|g.2613.peg.1133).
- Citrate <=> H2O + cis-Aconitate in the cytosol_0. citrate hydro-lyase (EC 4.2.1.3, 4.2.1.4), encoded by unknown gene and (kb|g.2613.peg.1133).
- NAD + Isocitrate => NADH + CO2 + 2-Oxoglutarate in the cytosol_0. Isocitrate:NAD+ oxidoreductase (decarboxylating) (EC 1.1.1.286, 1.1.1.41), encoded by kb|g.2613.peg.1077.
- L-Malate <=> H2O + Fumarate in the cytosol_0. (S)-Malate hydro-lyase (EC 4.2.1.2), encoded by (kb|g.2613.peg.163) or (kb|g.2613.peg.805).
- ATP + Pyruvate + H2CO3 <=> ADP + Phosphate + Oxaloacetate + H+ in the cytosol_0. Pyruvate:carbon-dioxide ligase (ADP-forming) (EC 6.4.1.1), encoded by kb|g.2613.peg.188.

Genes: kb|g.2613.peg.1133, kb|g.2613.peg.1077, kb|g.2613.peg.163, kb|g.2613.peg.805, kb|g.2613.peg.188